# De Novo Triacylglycerol Biosynthesis TG(20:1(11Z)/18:4(6Z,9Z,12Z,15Z)/20:4(8Z,11Z,14Z,17Z)) (SMP0155553)

Organism: Bos taurus
Category: Metabolite Pathway / Metabolic
Propagated by homology from SMP0022926

## Summary
A triglyceride (TG, triacylglycerol, TAG, or triacylglyceride) is an ester derived from glycerol and three fatty acids. Triglycerides are the main constituents of body fat in humans and other animals, as well as vegetable fat. They are also present in the blood to enable the bidirectional transference of adipose fat and blood glucose from the liver, and are a major component of human skin oils. (Wikipedia) De novo biosynthesis of triglycerides is also known as the phosphatidic acid pathway, and it is mainly associated with the liver and adipose tissue. All membrane-localized enzymes are coloured dark green in the image. First, dihydroxyacetone phosphate (or glycerone phosphate) from glycolysis is used by the cytosolic enzyme glycerol-3-phosphate dehydrogenase [NAD(+)] to synthesize sn-glycerol 3-phosphate. Second, the mitochondrial outer membrane enzyme glycerol-3-phosphate acyltransferase esterifies an acyl-group to the sn-1 position of sn-glycerol 3-phosphate to form 1-acyl-sn-glycerol 3-phosphate (lysophosphatidic acid or LPA). The next three steps are localized to the endoplasmic reticulum membrane. The enzyme 1-acyl-sn-glycerol-3-phosphate acyltransferase converts LPA into phosphatidic acid (1,2-diacyl-sn-glycerol 3-phosphate) by esterifying an acyl-group to the sn-2 position of the glycerol backbone. Next, magnesium-dependent phosphatidate phosphatase catalyzes the conversion of phosphatidic acid into diacylglycerol. Last, the enzyme diacylglycerol O-acyltransferase synthesizes triacylglycerol from diacylglycerol and a fatty acyl-CoA.

## Proteins
Glycerol-3-phosphate dehydrogenase [NAD(+)], cytoplasmic (GPD1, Q5EA88)

## Metabolites
Coenzyme A; DG(20:1(11Z)/18:4(6Z,9Z,12Z,15Z)/0:0); Dihydroxyacetone phosphate; Eicosatetraenoyl-CoA; Glycerol 3-phosphate; Gondoyl-CoA; Hydrogen Ion; LysoPA(20:1(11Z)/0:0); NAD; NADH; PA(20:1(11Z)/18:4(6Z,9Z,12Z,15Z)); Phosphate; Stearidonoyl-CoA; TG(20:1(11Z)/18:4(6Z,9Z,12Z,15Z)/20:4(8Z,11Z,14Z,17Z)); Water

## Reactions among these elements
1. Dihydroxyacetone phosphate + NADH => Glycerol 3-phosphate + NAD; catalysed by Glycerol-3-phosphate dehydrogenase [NAD(+)], cytoplasmic (GPD1)
2. Gondoyl-CoA + Glycerol 3-phosphate => Coenzyme A + LysoPA(20:1(11Z)/0:0); catalysed by Glycerol-3-phosphate acyltransferase (GNPAT)
3. LysoPA(20:1(11Z)/0:0) + Stearidonoyl-CoA => Coenzyme A + PA(20:1(11Z)/18:4(6Z,9Z,12Z,15Z)); catalysed by 1-Acyl-sn-glycerol-3-phosphate acyltransferase
4. PA(20:1(11Z)/18:4(6Z,9Z,12Z,15Z)) + Water => DG(20:1(11Z)/18:4(6Z,9Z,12Z,15Z)/0:0) + Phosphate; catalysed by Phosphatidate phosphatase
5. DG(20:1(11Z)/18:4(6Z,9Z,12Z,15Z)/0:0) + Eicosatetraenoyl-CoA => TG(20:1(11Z)/18:4(6Z,9Z,12Z,15Z)/20:4(8Z,11Z,14Z,17Z)) + Coenzyme A; catalysed by Diacylglycerol O-acyltransferase

## References
PMID 16305752, PMID 16276094, PMID 11860120, PMID 19393038, PMID 11827942, PMID 12077321